Gut microbiome atlas model msp_0416: Reactions with no subsystem (part 2 of 3)
Organism: [Bacteroides] sp. CAG:709 (metagenomic species pangenome msp_0416)
540 reactions.

172. 6-Phospho-beta-D-glucosyl-(1,4)-D-gluxose glucohydrolase, EC 3.2.1.86
   H2O + cellobiose 6-phoshate → D-Glucose + D-glucose-6-phosphate  (cytosol)

173. Amylomaltase (maltohexaose), EC 2.4.1.25
   Maltose + Maltohexaose ⇌ D-Glucose + Maltoheptaose  (cytosol)

174. Glucokinase, EC 2.7.1.2
   ATP + D-Glucose → ADP + beta-D-Glucose 6-phosphate  (cytosol)

175. beta-glucosidase (methyl-alpha-D-glucoside), EC 3.2.1.21
   H2O + alpha-Methyl-D-glucoside ⇌ D-Glucose + Methanol  (cytosol)

176. beta-glucosidase, EC 3.2.1.21
   H2O + beta-Methylglucoside ⇌ D-Glucose + Methanol  (cytosol)

177. Hydorogen-peroxide:hydrogen-peroxide oxidoreductase, EC 1.11.1.6, 1.11.1.7
   H2O2 + Methanol → 2 H2O + Formaldehyde  (cytosol)

178. Protein-L-glutamate-O4-methyl-ester acylhydrolase, EC 3.1.1.61
   H2O + Protein glutamate methyl ester ⇌ H+ + Methanol + Protein glutamate  (cytosol)

179. S-Adenosyl-L-methionine:protein-L-glutamate O-methyltransferase, EC 2.1.1.80
   S-Adenosyl-L-methionine + Protein glutamate → S-Adenosyl-homocysteine + Protein glutamate methyl ester  (cytosol)

180. Glycerophosphodiester glycerophosphohydrolase, EC 3.1.4.46
   H2O + Glycerophosphodiester → Alcohol + Glycerol-3-phosphate  (cytosol)

181. thiol-containing-reductant:hydroperoxide oxidoreductase, EC 1.11.1.15
   H2O + Alcohol + R-S-S-R → 2 RSH + ROOH  (cytosol)

182. thiol-containing-reductant:hydroperoxide oxidoreductase, EC 1.11.1.15
   2 RSH + ROOH ⇌ H2O + ROH + R-S-S-R  (cytosol)

183. glycerol-3-phosphate acyltransferase (C12:0), EC 2.3.1.15
   Glycerol-3-phosphate + Dodecanoyl-ACP → ACP + 1-dodecanoyl-sn-glycerol 3-phosphate  (cytosol)

184. tetradecanoyl-ACP:[acyl-carrier-protein] transferase, EC 2.3.1.1
   CoA + Myristoyl-ACP ⇌ Myristoyl-CoA + ACP  (cytosol)

185. myristoyl-glycerol-3-phosphate O-acyltransferase, EC 2.3.1.15
   Glycerol-3-phosphate + Myristoyl-CoA → CoA + 1-tetradecanoyl-sn-glycerol 3-phosphate  (cytosol)

186. 1-tetradecanoyl-sn-glycerol 3-phosphate O-acyltransferase (n-C14:0), EC 2.3.1.51
   Myristoyl-ACP + 1-tetradecanoyl-sn-glycerol 3-phosphate → ACP + 1,2-ditetradecanoyl-sn-glycerol 3-phosphate  (cytosol)

187. 1-tetradec-7-enoyl-sn-glycerol 3-phosphate O-acyltransferase (n-C14:1), EC 2.3.1.51
   Tetradecenoyl-ACP + 1-tetradec-7-enoyl-sn-glycerol 3-phosphate ⇌ ACP + 1,2-ditetradec-7-enoyl-sn-glycerol 3-phosphate  (cytosol)

188. 1-octadec-7-enoyl-sn-glycerol 3-phosphate O-acyltransferase (n-C18:1), EC 2.3.1.51
   Octadecenoyl-ACP + 1-octadec-11-enoyl-sn-glycerol 3-phosphate ⇌ ACP + 1,2-dioctadec-11-enoyl-sn-glycerol 3-phosphate  (cytosol)

189. glycerol-3-phosphate acyltransferase (C14:1), EC 2.3.1.15
   Glycerol-3-phosphate + Tetradecenoyl-ACP ⇌ ACP + 1-tetradec-7-enoyl-sn-glycerol 3-phosphate  (cytosol)

190. glycerol-3-phosphate acyltransferase (C18:1), EC 2.3.1.15
   Glycerol-3-phosphate + Octadecenoyl-ACP ⇌ ACP + 1-octadec-11-enoyl-sn-glycerol 3-phosphate  (cytosol)

191. b-ketoacyl synthetase (Iso-C13:0), EC 2.3.1.41
   6 NADPH + 9 H+ + 3 Malonyl-acyl-carrierprotein- + Iso-C7:0 ACP ⇌ 3 H2O + 6 NADP + 3 CO2 + 3 ACP + Iso-C13:0 ACP  (cytosol)

192. b-ketoacyl synthetase (Iso-C14:0), EC 2.3.1.41
   8 NADPH + 12 H+ + 4 Malonyl-acyl-carrierprotein- + Iso-C6:0 ACP ⇌ 4 H2O + 8 NADP + 4 CO2 + 4 ACP + Iso-C14:0 ACP  (cytosol)

193. b-ketoacyl synthetase (Iso-C15:0), EC 2.3.1.41
   8 NADPH + 12 H+ + 4 Malonyl-acyl-carrierprotein- + Iso-C7:0 ACP ⇌ 4 H2O + 8 NADP + 4 CO2 + 4 ACP + iso-C15:0 ACP  (cytosol)

194. b-ketoacyl synthetase (C15:0), EC 2.3.1.41
   10 NADPH + 15 H+ + 5 Malonyl-acyl-carrierprotein- + Fatty Acid (n-C5:0 ACP) ⇌ 5 H2O + 10 NADP + 5 CO2 + 5 ACP + pentadecanoyl-ACP (n-C15:0ACP)  (cytosol)

195. b-ketoacyl synthetase (Iso-C16:0), EC 2.3.1.41
   10 NADPH + 15 H+ + 5 Malonyl-acyl-carrierprotein- + Iso-C6:0 ACP ⇌ 5 H2O + 10 NADP + 5 CO2 + 5 ACP + Iso-C16:0 ACP  (cytosol)

196. b-ketoacyl synthetase (Iso-C17:0), EC 2.3.1.41
   10 NADPH + 15 H+ + 5 Malonyl-acyl-carrierprotein- + Iso-C7:0 ACP ⇌ 5 H2O + 10 NADP + 5 CO2 + 5 ACP + Iso-C17:0 ACP  (cytosol)

197. b-ketoacyl synthetase (C17:0), EC 2.3.1.41
   12 NADPH + 18 H+ + 6 Malonyl-acyl-carrierprotein- + Fatty Acid (n-C5:0 ACP) ⇌ 6 H2O + 12 NADP + 6 CO2 + 6 ACP + heptadecanoyl-ACP (n-C17:0ACP)  (cytosol)

198. Lysophospholipase L1 (2-acylglycerophosphotidate, n-C18:1) (periplasm), EC 3.1.1.5
   H2O + 1-octadec-11-enoyl-sn-glycerol 3-phosphate → H+ + Glycerol-3-phosphate + octadecenoate  (cytosol)

199. glycerol-3-phosphate acyltransferase (C14:0), EC 2.3.1.15
   Glycerol-3-phosphate + Myristoyl-ACP → ACP + 1-tetradecanoyl-sn-glycerol 3-phosphate  (cytosol)

200. Lysophospholipase L1 (2-acylglycerophosphotidate, n-C14:0) (periplasm), EC 3.1.1.5
   H2O + 1-tetradecanoyl-sn-glycerol 3-phosphate → H+ + Glycerol-3-phosphate + Myristic acid  (cytosol)

201. glycerol-3-phosphate acyltransferase (C16:0), EC 2.3.1.15
   Glycerol-3-phosphate + Palmitoyl-ACP → ACP + 1-hexadecanoyl-sn-glycerol 3-phosphate  (cytosol)

202. 1-hexadecanoyl-sn-glycerol 3-phosphate O-acyltransferase (n-C16:0), EC 2.3.1.51
   Palmitoyl-ACP + 1-hexadecanoyl-sn-glycerol 3-phosphate → ACP + 1,2-dihexadecanoyl-sn-glycerol 3-phosphate  (cytosol)

203. Lysophospholipase L1 (2-acylglycerophosphotidate, n-C16:0) (periplasm), EC 3.1.1.5
   H2O + 1-hexadecanoyl-sn-glycerol 3-phosphate → H+ + Glycerol-3-phosphate + Palmitate  (cytosol)

204. glycerol-3-phosphate acyltransferase (C16:1), EC 2.3.1.15
   Glycerol-3-phosphate + Hexadecenoyl-ACP → ACP + 1-hexadec-9-enoyl-sn-glycerol 3-phosphate  (cytosol)

205. 1-hexadec-7-enoyl-sn-glycerol 3-phosphate O-acyltransferase (n-C16:1), EC 2.3.1.51
   Hexadecenoyl-ACP + 1-hexadec-9-enoyl-sn-glycerol 3-phosphate → ACP + 1,2-dihexadec-9-enoyl-sn-glycerol 3-phosphate  (cytosol)

206. Lysophospholipase L1 (2-acylglycerophosphotidate, n-C16:1) (periplasm), EC 3.1.1.5
   H2O + 1-hexadec-9-enoyl-sn-glycerol 3-phosphate → H+ + Glycerol-3-phosphate + hexadecenoate  (cytosol)

207. glycerol-3-phosphate acyltransferase (C18:0), EC 2.3.1.15
   Glycerol-3-phosphate + Octadecanoyl-ACP → ACP + 1-octadecanoyl-sn-glycerol 3-phosphate  (cytosol)

208. 1-octadecanoyl-sn-glycerol 3-phosphate O-acyltransferase (n-C18:0), EC 2.3.1.51
   Octadecanoyl-ACP + 1-octadecanoyl-sn-glycerol 3-phosphate → ACP + 1,2-dioctadecanoyl-sn-glycerol 3-phosphate  (cytosol)

209. Lysophospholipase L1 (2-acylglycerophosphotidate, n-C18:0) (periplasm), EC 3.1.1.5
   H2O + 1-octadecanoyl-sn-glycerol 3-phosphate → H+ + Glycerol-3-phosphate + ocdca  (cytosol)

210. palmitoyl-glycerol-3-phosphate O-acyltransferase, EC 2.3.1.15
   Glycerol-3-phosphate + Palmitoyl-CoA → CoA + 1-hexadecanoyl-sn-glycerol 3-phosphate  (cytosol)

211. palmitoyl-1-acylglycerol-3-phosphate O-acyltransferase, EC 2.3.1.51
   Palmitoyl-CoA + 1-hexadecanoyl-sn-glycerol 3-phosphate → CoA + 1,2-dihexadecanoyl-sn-glycerol 3-phosphate  (cytosol)

212. isoheptadecanoyl-glycerol-3-phosphate O-acyltransferase, EC 2.3.1.15
   Glycerol-3-phosphate + fa11coa → CoA + 1-isoheptadecanoyl-sn-glycerol 3-phosphate  (cytosol)

213. isoheptadecanoyl-1-acylglycerol-3-phosphate O-acyltransferase, EC 2.3.1.51
   fa11coa + 1-isoheptadecanoyl-sn-glycerol 3-phosphate → CoA + 1,2-diisoheptadecanoyl-sn-glycerol 3-phosphate  (cytosol)

214. anteisoheptadecanoyl-glycerol-3-phosphate O-acyltransferase, EC 2.3.1.15
   Glycerol-3-phosphate + fa12coa → CoA + 1-anteisoheptadecanoyl-sn-glycerol 3-phosphate  (cytosol)

215. anteisoheptadecanoyl-1-acylglycerol-3-phosphate O-acyltransferase, EC 2.3.1.51
   fa12coa + 1-anteisoheptadecanoyl-sn-glycerol 3-phosphate → CoA + 1,2-dianteisoheptadecanoyl-sn-glycerol 3-phosphate  (cytosol)

216. isotetradecanoyl-glycerol-3-phosphate O-acyltransferase, EC 2.3.1.15
   Glycerol-3-phosphate + fa1coa → CoA + 1-isotetradecanoyl-sn-glycerol 3-phosphate  (cytosol)

217. isotetradecanoyl-1-acylglycerol-3-phosphate O-acyltransferase, EC 2.3.1.51
   fa1coa + 1-isotetradecanoyl-sn-glycerol 3-phosphate → CoA + 1,2-diisotetradecanoyl-sn-glycerol 3-phosphate  (cytosol)

218. isopentadecanoyl-glycerol-3-phosphate O-acyltransferase, EC 2.3.1.15
   Glycerol-3-phosphate + fa3coa → CoA + 1-isopentadecanoyl-sn-glycerol 3-phosphate  (cytosol)

219. isopentadecanoyl-1-acylglycerol-3-phosphate O-acyltransferase, EC 2.3.1.51
   fa3coa + 1-isopentadecanoyl-sn-glycerol 3-phosphate → CoA + 1,2-diisopentadecanoyl-sn-glycerol 3-phosphate  (cytosol)

220. anteisopentadecanoyl-glycerol-3-phosphate O-acyltransferase, EC 2.3.1.15
   Glycerol-3-phosphate + fa4coa → CoA + 1-anteisopentadecanoyl-sn-glycerol 3-phosphate  (cytosol)

221. anteisopentadecanoyl-1-acylglycerol-3-phosphate O-acyltransferase, EC 2.3.1.51
   fa4coa + 1-anteisopentadecanoyl-sn-glycerol 3-phosphate → CoA + 1,2-dianteisopentadecanoyl-sn-glycerol 3-phosphate  (cytosol)

222. isohexadecanoyl-glycerol-3-phosphate O-acyltransferase, EC 2.3.1.15
   Glycerol-3-phosphate + fa6coa → CoA + 1-isohexadecanoyl-sn-glycerol 3-phosphate  (cytosol)

223. isohexadecanoyl-1-acylglycerol-3-phosphate O-acyltransferase, EC 2.3.1.51
   fa6coa + 1-isohexadecanoyl-sn-glycerol 3-phosphate → CoA + 1,2-diisohexadecanoyl-sn-glycerol 3-phosphate  (cytosol)

224. myristoyl-1-acylglycerol-3-phosphate O-acyltransferase, EC 2.3.1.51
   Myristoyl-CoA + 1-tetradecanoyl-sn-glycerol 3-phosphate → CoA + 1,2-ditetradecanoyl-sn-glycerol 3-phosphate  (cytosol)

225. Lysophospholipase L1 (2-acylglycerophosphotidate, n-C14:1) (periplasm), EC 3.1.1.5
   H2O + 1-tetradec-7-enoyl-sn-glycerol 3-phosphate → H+ + Glycerol-3-phosphate + tetradecenoate  (cytosol)

226. fatty-acid-CoA ligase (tetradecenoate transport via vectoral Co-A coupling), EC 6.2.1.3
   ATP + CoA + H+ + tetradecenoate → PPi + AMP + Tetradecenoyl-CoA  (cytosol)

227. 1-tetradecanoyl-sn-glycerol 3-phosphate O-acyltransferase (n-C12:0), EC 2.3.1.51
   Dodecanoyl-ACP + 1-dodecanoyl-sn-glycerol 3-phosphate → ACP + 1,2-didodecanoyl-sn-glycerol 3-phosphate  (cytosol)

228. Lysophospholipase L1 (2-acylglycerophosphotidate, n-C12:0) (periplasm), EC 3.1.1.5
   H2O + 1-dodecanoyl-sn-glycerol 3-phosphate → H+ + Glycerol-3-phosphate + ddca  (cytosol)

229. fatty-acid-CoA ligase (dodecanoate transport via vectoral Co-A coupling), EC 6.2.1.3
   ATP + CoA + H+ + ddca → PPi + AMP + Lauroyl-CoA  (cytosol)

230. Glycerone phosphate phosphohydrolase (alkaline optimum), EC 3.1.3.1
   H2O + Glycerone-phosphate → Phosphate + H+ + Glycerone  (cytosol)

231. Acylcholine acylhydrolase, EC 3.1.1.8
   H2O + Acylcholine → Carboxylic acid + H+ + Choline  (cytosol)

232. Dethiobiotin:sulfur sulfurtransferase, EC 2.8.1.6
   2 S + Dethiobiotin → BIOT + H2S  (cytosol)

233. Biotin:apo-[acetyl-CoA:carbondioxide ligase (ADP-forming)] ligase, EC 6.3.4.15
   ATP + H+ + BIOT + Apo-[acetyl-CoA carboxylase] → PPi + AMP + Holo-[acetyl-CoA carboxylase]  (cytosol)

234. protein N6-(octanoyl)lysine:sulfur sulfurtransferase, EC 2.8.1.8
   2 S-Adenosyl-L-methionine + 2 H2S + Protein N6-(octanoyl)lysine → 2 L-Methionine + 2 5'-Deoxyadenosine + Protein N6-(lipoyl)lysine  (cytosol)

235. Formate acetyltransferase-glycine, EC 1.97.1.4
   S-Adenosyl-L-methionine + Dihydroflavodoxin + [Formate C-acetyltransferase]-glycine ⇌ L-Methionine + 5'-Deoxyadenosine + Flavodoxin semiquinone + [Formate C-acetyltransferase]-glycin-2-yl radical  (cytosol)

236. sn-Glycero-3-phospho-1-inositol glycerophosphohydrolase, EC 3.1.4.44, 3.1.4.46
   H2O + sn-glycero-3-Phospho-1-inositol → Glycerol-3-phosphate + L-Inositol  (cytosol)

237. Phenol sulfate sulfohydrolase, EC 3.1.6.1
   H2O + Arylsulfate → Sulfate + H+ + Phenol  (cytosol)

238. Sulfate adenyltransferase, EC 2.7.7.4
   H2O + ATP + GTP + Sulfate → Phosphate + PPi + GDP + APS  (cytosol)

239. S-(5-deoxy-D-ribos-5-yl)-L-homocysteine homocysteine-lyase, EC 4.4.1.21
   H2O + S-Ribosylhomocysteine → D-Ribose + Homocysteine  (cytosol)

240. N-D-ribosylpurine ribohydrolase, EC 3.2.2.1
   H2O + Nebularine ⇌ D-Ribose + Purine  (cytosol)

241. Purine nucleoside:orthophosphate ribosyltransferase, EC 2.4.2.1
   Phosphate + H+ + Nebularine ⇌ Purine + Ribose 1-phosphate  (cytosol)

242. citrate hydro-lyase, EC 4.2.1.3
   Citrate ⇌ Isocitrate  (cytosol)

243. Lactose 6-phosphate galactohydrolase, EC 3.2.1.23
   H2O + Lactose-6-phosphate → Phosphate + H+ + LACT  (cytosol)

244. Lactose galactohydrolase, EC 3.2.1.108, 3.2.1.23
   H2O + LACT → D-Glucose + Galactose  (cytosol)

245. aldose-1-epimerase, EC 5.1.3.3
   beta D-Galactose ⇌ Galactose  (cytosol)

246. butanoate:NAD+ delta2-oxidoreductase, EC 1.3.1.31
   NADH + H+ + 2-Butenoate → NAD + Butyrate  (cytosol)

247. Isomaltose 6-alpha-D-glucanohydrolase, EC 3.2.1.10
   H2O + Brachiose → 2 D-Glucose  (cytosol)

248. N-Acyl-O-acetylneuraminate O-acetylesterase, EC 3.1.1.53
   H2O + N-Acetyl-O-acetylneuraminate → Acetate + H+ + Neu5Ac  (cytosol)

249. N-Sulfo-D-glucosamine sulfohydrolase, EC 3.10.1.1
   H2O + N-Sulfo-D-glucosamine → Sulfate + GLUM  (cytosol)

250. Pyrimidine-5'-nucleotide phosphoribo(deoxyribo)hydrolase, EC 3.2.2.10
   H2O + Pyrimidine 5'-nucleotide → 3 H+ + ribose-5-phosphate + Pyrimidine  (cytosol)

251. N-D-Ribosylpyrimidine ribohydrolase, EC 3.2.2.8
   H2O + N-D-Ribosylpyrimidine → H+ + D-Ribose + Pyrimidine  (cytosol)

252. Shikimate:NADP+ 5-oxidoreductase, EC 1.1.1.25
   NADPH + H+ + 5-Dehydroshikimate → NADP + Shikimate  (cytosol)

253. L-Arabinono-1,5-lactone lactonohydrolase, EC 3.1.1.17
   H2O + L-Arabinono-1,5-lactone → H+ + L-Arabinonate  (cytosol)

254. 2-Acyl-sn-glycero-3-phosphocholine acylhydrolase, EC 3.1.1.5
   H2O + 3-Lysolecithin → Carboxylic acid + H+ + Glycerophosphocholine  (cytosol)

255. D-O-Phosphoserine phosphohydrolase, EC 3.1.3.3
   H2O + D-O-Phosphoserine → Phosphate + H+ + D-Serine  (cytosol)

256. 2-Propyn-1-al:NAD+ oxidoreductase, EC 1.2.1.3
   H2O + NAD + 2-Propyn-1-al → NADH + 2 H+ + Propynoate  (cytosol)

257. dTDPglucose 4-epimerase, EC 5.1.3.2
   dTDPglucose ⇌ dTDP-galactose  (cytosol)

258. 2-Acetolactate methylmutase, EC 5.4.99.3, 1.1.1.86
   2-Oxo-3-hydroxyisovalerate → ALCTT  (cytosol)

259. 3'-Ribonucleotide phosphohydrolase, EC 3.1.3.6
   H2O + 3'-Ribonucleotide → Phosphate + H+ + Ribonucleoside  (cytosol)

260. 2,5-Dihydroxypyridine:oxygen 5,6-oxidoreductase, EC 1.13.11.9
   H2O + O2 + 2,5-Dihydroxypyridine → Formate + 2 H+ + Maleamate  (cytosol)

261. Formyl-L-methionyl peptide amidohydrolase, EC 3.5.1.88
   H2O + Formyl-L-methionyl peptide ⇌ Formate + H+ + Methionyl peptide  (cytosol)

262. Nucleoside-2',3'-cyclic-phosphate 3'-nucleotidohydrolase, EC 3.1.4.16
   H2O + 2',3'-Cyclic nucleotide → Nucleoside 3'-phosphate  (cytosol)

263. Hydrogen selenide:NADP+ oxidoreductase, EC 1.8.1.2
   4 NADPH + 2 H+ + Selenite → 3 H2O + 4 NADP + Selenide  (cytosol)

264. Galactosylglycerol galactohydrolase, EC 3.2.1.23
   H2O + Galactosylglycerol → Glycerol + Galactose  (cytosol)

265. (S,S)-Butane-2,3-diol:NAD+ oxidoreductase, EC 1.1.1.76
   NAD + (S,S)-2,3-Butanediol ⇌ NADH + H+ + (S)-Acetoin  (cytosol)

266. Digalactosylceramide galactohydrolase, EC 3.2.1.22
   H2O + Digalactosylceramide → Galactose + Cerebroside  (cytosol)

267. L-Glutaminyl-peptide gamma-gluramyltransferase (cyclizing), EC 2.3.2.5
   H+ + L-Glutaminyl-peptide → NH3 + 5-Oxoprolyl-peptide  (cytosol)

268. N-Acetylmuramoyl-Ala amidohydrolase, EC 3.5.1.28
   H2O + N-Acetylmuramoyl-Ala ⇌ L-Alanine + N-Acetyl-D-muramoate  (cytosol)

269. g-glutamyltransferase, EC 2.3.2.2
   L-Alanine + GSH ⇌ Cys-Gly + 5-L-Glutamyl-L-alanine  (cytosol)

270. N-Acetylmuramoyl-Ala amidohydrolase, EC 3.5.1.28
   H2O + N-Acetylmuramoyl-Ala ⇌ L-Alanine + N-Acetylmuramate  (cytosol)

271. Trihexosylceramide N-acetylhexosaminohydrolase, EC 3.2.1.52
   H2O + Globoside → N-Acetyl-D-chondrosamine + Trihexosylceramide  (cytosol)

272. 3-Phospho-D-erythronate hydro-lyase, EC 4.2.1.11
   3-Phospho-D-erythronate ⇌ H2O + Phosphoenol-4-deoxy-3-tetrulosonate  (cytosol)

273. (S)-4-Amino-5-oxopentanoate:NADP+ 5-oxidoreductase, EC 1.2.1.41
   NADP + Phosphate + L-Glutamate1-semialdehyde ⇌ NADPH + L-Glutamyl 1-phosphate  (cytosol)

274. Glycoprotein-N-acetyl-D-glucosaminyl-phospho-D-mannose, EC 3.1.4.45
   H2O + Glycoprotein N-acetyl-D-glucosaminyl-phospho-D-mannose → N-Acetyl-D-glucosamine + Glycoprotein phospho-D-mannose  (cytosol)

275. ATP:N-acetyl-D-glucosamine 1-phosphotransferase, EC 2.7.1.162
   ATP + N-Acetyl-D-glucosamine ⇌ ADP + N-Acetyl-D-glucosamine1-phosphate  (cytosol)

276. N-acetyl-D-glucosamine 1-phosphatase (periplasm), EC 3.1.3.10
   H2O + N-Acetyl-D-glucosamine1-phosphate → Phosphate + H+ + N-Acetyl-D-glucosamine  (cytosol)

277. 1-(1-Alkenyl)-sn-glycero-3-phosphocholine acylhydrolase, EC 3.1.1.5
   H2O + 1-Alkenylglycerophosphocholine → H+ + Glycerophosphocholine + Alkenate  (cytosol)

278. ATP:L-methione S-adenosyltransferase, EC 2.5.1.6
   H2O + ATP + Selenomethionine ⇌ Phosphate + PPi + Se-Adenosylselenomethionine  (cytosol)

279. dTDP-6-deoxy-L-mannose:NADP+ 4-oxidoreductase, EC 1.1.1.133
   NADPH + H+ + GDP-4-oxo-L-rhamnose → NADP + GDP-L-rhamnose  (cytosol)

280. rxn03282, EC 1.1.1.1
   NAD + 5beta-Cholestane-3alpha,7alpha,26-triol ⇌ NADH + H+ + 3alpha,7alpha-Dihydroxy-5beta-cholestan-26-al  (cytosol)

281. 3alpha,7alpha-Dihydroxy-5beta-cholestan-26-al:NAD+ oxidoreductase, EC 1.2.1.3
   H2O + NAD + 3alpha,7alpha-Dihydroxy-5beta-cholestan-26-al → NADH + 2 H+ + 3alpha,7alpha-Dihydroxy-5beta-cholestanate  (cytosol)

282. ATP:adenylylsulfate 3'-phosphotransferase, EC 2.7.1.25
   ATP + Adenylylselenate ⇌ ADP + H+ + 3'-Phosphoadenylylselenate  (cytosol)

283. Se-Adenosylselenohomocysteine hydrolase, EC 3.3.1.1
   H2O + Se-Adenosylselenohomocysteine ⇌ Adenosine + Selenohomocysteine  (cytosol)

284. Bilirubin beta-diglucuronide glucuronosohydrolase, EC 3.2.1.31
   2 H2O + 4 H+ + Bilirubin-bisglucuronoside → 2 Glucuronate + D-Urobilinogen  (cytosol)

285. Bilirubin beta-diglucuronide glucuronosohydrolase, EC 1.-.-.-, 3.2.1.31
   2 H2O + 6 H+ + Bilirubin-bisglucuronoside + Donor ⇌ 2 Glucuronate + D-Urobilinogen + Oxidized donor  (cytosol)

286. Undecaprenyl-diphospho-N-acetylmuramoyl-(N-acetylglucosamine)-, EC 6.3.1.2
   ATP + NH3 + Undecaprenyl-diphospho-N-acetylmuramoyl--N-acetylglucosamine-L-ala-D-glu-meso-2-6-diaminopimeloyl-D-ala-D-ala → ADP + Phosphate + H+ + Undecaprenyl-diphospho-N-acetylmuramoyl-(N-acetylglucosamine)-L-alanyl-D-glutaminyl-meso-2,6-diaminopimeloyl-D-alanyl-D-alanine  (cytosol)

287. Gal-beta1->3GalNAc-beta1->4Gal-beta1->4Glc-beta1->1'Cer, EC 3.2.1.23
   H2O + GA1 → Galactose + GA2  (cytosol)

288. beta-D-Galactosyl-1,4-beta-D-glucosylceramide, EC 3.2.1.52
   H2O + GA2 → N-Acetyl-D-chondrosamine + LacCer  (cytosol)

289. Acylneuraminyl hydrolase, EC 3.2.1.18
   H2O + GQ1 → Neu5Ac + GT1b  (cytosol)

290. rxn03467, EC 3.2.1.18
   H2O + GT1b → Neu5Ac + GD1b  (cytosol)

291. Mercaptoethanol:cyanide sulfurtransferase, EC 2.8.1.2
   HCN + Thioglycol ⇌ H+ + Ethanol + Thiocyanate  (cytosol)

292. rxn03548, EC 1.1.1.1
   trans-3-Chloro-2-propene-1-ol → 2 H+ + 3-Chloroallyl aldehyde  (cytosol)

293. ADPglucose:sn-glycerol-3-phosphate 2-beta-D-glucosyltransferase, EC 1.2.1.3
   H2O + 3-Chloroallyl aldehyde → 3 H+ + cis-3-Chloroacrylic acid  (cytosol)

294. rxn03549, EC 1.1.1.1
   cis-3-Chloro-2-propene-1-ol → 2 H+ + 3-Chloroallyl aldehyde  (cytosol)

295. trans-hexaprenyltranstransferase, EC 2.5.1.30
   Isopentenyldiphosphate + all-trans-Hexaprenyl diphosphate → PPi + all-trans-Heptaprenyl diphosphate  (cytosol)

296. rxn12008, EC 2.5.1.-
   Isopentenyldiphosphate + all-trans-Heptaprenyl diphosphate → PPi + Farnesylfarnesylgeraniol  (cytosol)

297. (E)-octaprenyl-diphosphate:isopentenyl-diphosphate, EC 2.5.1.11
   Isopentenyldiphosphate + Farnesylfarnesylgeraniol → PPi + Solanesyl diphosphate  (cytosol)

298. (E)-nonaprenyl-diphosphate:isopentenyl-diphosphatenonaprenyltranstransferase, EC 2.5.1.-
   Isopentenyldiphosphate + Solanesyl diphosphate → PPi + all trans Decaprenyl diphosphate  (cytosol)

299. di-trans,poly-cis-decaprenyl-diphosphate:isopentenyl-diphosphate, EC 2.5.1.31
   Isopentenyldiphosphate + all trans Decaprenyl diphosphate → PPi + Bactoprenyl diphosphate  (cytosol)

300. murein polymerizing transglycosylase 2 (three linked units)
   Undecaprenyl-diphospho-N-acetylmuramoyl--N-acetylglucosamine-L-ala-D-glu-meso-2-6-diaminopimeloyl-D-ala-D-ala + two linked disacharide pentapeptide murein units (uncrosslinked, middle of chain) ⇌ Bactoprenyl diphosphate + three linked disacharide pentapeptide murein units (uncrosslinked, middle of chain)  (cytosol)

301. murein crosslinking transpeptidase 1A:(A2pm->D-ala) (periplasm)
   three linked disacharide pentapeptide murein units (uncrosslinked, middle of chain) ⇌ 2 D-Alanine + three disacharide linked murein units (pentapeptide crosslinked tetrapeptide (A2pm->D-ala) tetrapeptide corsslinked tetrapeptide (A2pm->D-ala)) (middle of chain)  (cytosol)

302. murein D,D-carboxypeptidase (murein5px4p) (periplasm), EC 3.4.16.4
   H2O + two disacharide linked murein units, pentapeptide crosslinked tetrapeptide (A2pm->D-ala) (middle of chain) ⇌ D-Alanine + two disacharide linked murein units, tetrapeptide corsslinked tetrapeptide (A2pm->D-ala) (middle of chain)  (cytosol)

303. murein D,D-carboxypeptidase (murein5px4px4p) (periplasm), EC 3.4.16.4
   H2O + three disacharide linked murein units (pentapeptide crosslinked tetrapeptide (A2pm->D-ala) tetrapeptide corsslinked tetrapeptide (A2pm->D-ala)) (middle of chain) ⇌ D-Alanine + three disacharide linked murein units (tetrapeptide crosslinked tetrapeptide (A2pm->D-ala) & tetrapeptide corsslinked tetrapeptide (A2pm->D-ala)) (middle of chain)  (cytosol)

304. murein D,D-carboxypeptidase (murein5p5p) (periplasm), EC 3.4.16.4
   H2O + two linked disacharide pentapeptide murein units (uncrosslinked, middle of chain) ⇌ D-Alanine + two linked disacharide pentapeptide and tetrapeptide murein units (uncrosslinked, middle of chain)  (cytosol)

305. murein D,D-carboxypeptidase (murein5p4p) (periplasm), EC 3.4.16.4
   H2O + two linked disacharide pentapeptide and tetrapeptide murein units (uncrosslinked, middle of chain) ⇌ D-Alanine + two linked disacharide tetrapeptide murein units (uncrosslinked, middle of chain)  (cytosol)

306. murein D,D-carboxypeptidase (murein5p3p) (periplasm), EC 3.4.16.4
   H2O + two linked disacharide pentapeptide and tripeptide murein units (uncrosslinked, middle of chain) ⇌ D-Alanine + two linked disacharide tetrapeptide and tripeptide murein units (uncrosslinked, middle of chain)  (cytosol)

307. murein L,D-carboxypeptidase (murein4p4p) (periplasm), EC 3.4.17.13
   H2O + two linked disacharide tetrapeptide murein units (uncrosslinked, middle of chain) ⇌ D-Alanine + two linked disacharide tetrapeptide and tripeptide murein units (uncrosslinked, middle of chain)  (cytosol)

308. murein L,D-carboxypeptidase (murein4p3p) (periplasm), EC 3.4.17.13
   H2O + two linked disacharide tetrapeptide and tripeptide murein units (uncrosslinked, middle of chain) ⇌ D-Alanine + two linked disacharide tripeptide murein units (uncrosslinked, middle of chain)  (cytosol)

309. murein D,D-endopeptidase (murein5px4p) (periplasm)
   H2O + two disacharide linked murein units, pentapeptide crosslinked tetrapeptide (A2pm->D-ala) (middle of chain) ⇌ two linked disacharide pentapeptide and tetrapeptide murein units (uncrosslinked, middle of chain)  (cytosol)

310. ATP:5-dehydro-2-deoxy-D-gluconate 6-phosphotransferase, EC 2.7.1.92
   ATP + DKH ⇌ ADP + DKHP  (cytosol)

311. L-serine:NADP+ 3-oxidoreductase, EC 1.1.1.276
   NADPH + H+ + 2-Aminomalonate semialdehyde → NADP + L-Serine  (cytosol)

312. Phosphatidylserine syntase (Ecoli), EC 2.7.8.8
   L-Serine + CDP-diacylglycerol → CMP + phosphatidylserine (Ecoli)  (cytosol)

313. Phosphatidylserine decarboxylase (Ecoli), EC 4.1.1.65
   H+ + phosphatidylserine (Ecoli) → CO2 + Phosphatidylethanolamine (Ecoli)  (cytosol)

314. rxn04866, EC 1.1.1.271
   NADPH + H+ + GDP-4-keto-6-L-deoxygalactose → NADP + GDP-L-fucose  (cytosol)

315. GDP-L-fucose:beta-D-galactosyl-R 2-fucosyltransferase, EC 2.4.1.69
   GDP-L-fucose + beta-D-Galactosyl-R ⇌ GDP + alpha-L-Fucosyl-1,2-beta-D-galactosyl-R  (cytosol)

316. L-iditol:NAD+ 2-oxidoreductase, EC 1.1.1.14
   NADH + H+ + L-Sorbose → NAD + L-Iditol  (cytosol)

317. 5'-ribonucleotide phosphohydrolase, EC 3.1.3.5
   H2O + 5'-Ribonucleotide → Phosphate + H+ + Ribonucleoside  (cytosol)

318. KAS1, EC 2.3.1.41
   10 NADPH + 14 H+ + 5 Malonyl-CoA + Isobutyryl-CoA → 4 H2O + 10 NADP + 6 CoA + 5 CO2 + fa1  (cytosol)

319. FACOAL140(ISO), EC 6.2.1.3
   ATP + CoA + H+ + fa1 → PPi + AMP + fa1coa  (cytosol)

320. fatty-acid--CoA ligase (Iso-C14:0), EC 6.2.1.3
   ATP + CoA + H+ + fa1 → PPi + AMP + Iso-C14:0 CoA  (cytosol)

321. KAS11, EC 2.3.1.41
   12 NADPH + 17 H+ + 6 Malonyl-CoA + Isovaleryl-CoA → 5 H2O + 12 NADP + 7 CoA + 6 CO2 + fa11  (cytosol)

322. FACOAL170(ISO), EC 6.2.1.3
   ATP + CoA + H+ + fa11 → PPi + AMP + fa11coa  (cytosol)

323. fatty-acid--CoA ligase (Iso-C17:0), EC 6.2.1.3
   ATP + CoA + H+ + fa11 → PPi + AMP + Iso-C17:0 CoA  (cytosol)

324. KAS12, EC 2.3.1.41
   12 NADPH + 17 H+ + 6 Malonyl-CoA + 2-Methylbutyryl-CoA → 5 H2O + 12 NADP + 7 CoA + 6 CO2 + fa12  (cytosol)

325. FACOAL170(anteiso), EC 6.2.1.3
   ATP + CoA + H+ + fa12 → PPi + AMP + fa12coa  (cytosol)

326. fatty-acid--CoA ligase (anteiso-C17:0), EC 6.2.1.3
   ATP + CoA + H+ + fa12 → PPi + AMP + Anteiso-C17:0 CoA  (cytosol)

327. KAS3, EC 2.3.1.41
   10 NADPH + 14 H+ + 5 Malonyl-CoA + Isovaleryl-CoA → 4 H2O + 10 NADP + 6 CoA + 5 CO2 + fa3  (cytosol)

328. FACOAL150(ISO), EC 6.2.1.3
   ATP + CoA + H+ + fa3 → PPi + AMP + fa3coa  (cytosol)

329. fatty-acid--CoA ligase (Iso-C15:0), EC 6.2.1.3
   ATP + CoA + H+ + fa3 → PPi + AMP + Iso-C15:0 CoA  (cytosol)

330. KAS4, EC 2.3.1.41
   10 NADPH + 14 H+ + 5 Malonyl-CoA + 2-Methylbutyryl-CoA → 4 H2O + 10 NADP + 6 CoA + 5 CO2 + fa4  (cytosol)

331. FACOAL150(anteiso), EC 6.2.1.3
   ATP + CoA + H+ + fa4 → PPi + AMP + fa4coa  (cytosol)

332. fatty-acid--CoA ligase (anteiso-C15:0), EC 6.2.1.3
   ATP + CoA + H+ + fa4 → PPi + AMP + Anteiso-C15:0 CoA  (cytosol)

333. KAS6, EC 2.3.1.41
   12 NADPH + 17 H+ + 6 Malonyl-CoA + Isobutyryl-CoA → 5 H2O + 12 NADP + 7 CoA + 6 CO2 + fa6  (cytosol)

334. FACOAL160(ISO), EC 6.2.1.3
   ATP + CoA + H+ + fa6 → PPi + AMP + fa6coa  (cytosol)

335. fatty-acid--CoA ligase (Iso-C16:0), EC 6.2.1.3
   ATP + CoA + H+ + fa6 → PPi + AMP + Iso-C16:0 CoA  (cytosol)

336. Chloride:hydrogen-peroxide oxidoreductase, EC 1.11.1.10
   H2O2 + 2 Cl- + 2 RH ⇌ 2 H2O + 2 RCl  (cytosol)

337. Aldehyde:NAD+ oxidoreductase, EC 1.2.1.3
   H2O + NAD + RCHO → NADH + Carboxylic acid + 2 H+  (cytosol)

338. Secondary_alcohol:NAD+ oxidoreductase, EC 1.1.1.1
   NADH + H+ + Ketone → NAD + Secondary alcohol  (cytosol)

339. primary_alcohol:NADP+ oxidoreductase, EC 1.1.1.2, 1.1.1.71
   NADPH + H+ + RCHO → NADP + 1-Alcohol  (cytosol)

340. 1-Haloalkane halidohydrolase, EC 3.8.1.5
   H2O + 1-Haloalkane ⇌ H+ + 1-Alcohol + Halide  (cytosol)

341. (S)-2-haloacid halidohydrolase, EC 3.8.1.2, 3.8.1.10
   H2O + (S)-2-Haloacid ⇌ 2 H+ + Halide + (R)-2-Hydroxyacid  (cytosol)

342. Orthophosphoric-monoester phosphohydrolase (alkaline optimum), EC 3.1.3.1, 3.1.3.2
   H2O + Phosphate monoester → Phosphate + Alcohol + H+  (cytosol)

343. Dethiobiotin:sulfur sulfurtransferase, EC 2.8.1.6
   2 S-Adenosyl-L-methionine + S + Dethiobiotin → 2 L-Methionine + BIOT + 2 5'-Deoxyadenosine  (cytosol)

344. L-Histidinal:NAD+ oxidoreductase, EC 1.1.1.23
   2 NADH + H+ + L-Histidine → H2O + 2 NAD + L-Histidinal  (cytosol)

345. 2-Lysophosphatidylcholine acylhydrolase, EC 3.1.1.5
   2 H2O + Lecithin → 2 Carboxylic acid + 2 H+ + Glycerophosphocholine  (cytosol)

346. (S)-2-Hydroxy-acid:oxygen 2-oxidoreductase, EC 1.1.3.15
   O2 + (S)-2-Hydroxyacid → H2O2 + 2-Oxo acid  (cytosol)

347. rxn05778, EC 1.4.1.1, 1.4.1.2, 1.4.1.3, 1.4.1.4, 1.4.1.5, 1.4.1.7, 1.4.1.8, 1.4.1.9, 1.4.1.10, 1.4.1.12, 1.4.1.15, 1.4.1.19, 1.4.1.20
   NADH + NH3 + 2-Oxo acid → H2O + NAD + alpha-Amino acid  (cytosol)

348. rxn05779, EC 1.4.1.1, 1.4.1.2, 1.4.1.3, 1.4.1.4, 1.4.1.5, 1.4.1.7, 1.4.1.8, 1.4.1.9, 1.4.1.10, 1.4.1.12, 1.4.1.15, 1.4.1.19, 1.4.1.20
   NADPH + NH3 + 2-Oxo acid → H2O + NADP + alpha-Amino acid  (cytosol)

349. triacylglycerol acylhydrolase, EC 3.1.1.3, 3.1.1.34, 3.1.1.79
   H2O + Triglyceride → Carboxylic acid + H+ + 1,2-Diacyl-sn-glycerol  (cytosol)

350. 1,2-Diacyl-sn-glycerol acylhydrolase, EC 3.1.1.3
   H2O + 1,2-Diacyl-sn-glycerol → Carboxylic acid + H+ + 2-Glyceride  (cytosol)

351. acyl-[acyl-carrier-protein]:NAD+ oxidoreductase, EC 1.3.1.9
   NADH + H+ + trans-2,3-Dehydroacyl-[acyl-carrier protein] → NAD + Acyl-[acyl-carrier protein]  (cytosol)

352. Acyl-[acyl-carrier protein]:NADP+ oxidoreductase (A-specific), EC 1.3.1.10, 1.3.1.39
   NADPH + H+ + trans-2,3-Dehydroacyl-[acyl-carrier protein] → NADP + Acyl-[acyl-carrier protein]  (cytosol)

353. NADH:ubiquinone oxidoreductase, EC 1.6.5.3
   NADH + H+ + Q → NAD + QH2  (cytosol)

354. ATP:protein-L-histidine N(pi)-phosphotransferase, EC 2.7.13.1
   ADP + H+ + Protein N-pros-phosphohistidine → ATP + Protein histidine  (cytosol)

355. rxn06285, EC 2.1.1.72
   S-Adenosyl-L-methionine + DNA adenine → S-Adenosyl-homocysteine + H+ + DNA 6-methylaminopurine  (cytosol)

356. tRNA-uridine uracilmutase, EC 5.4.99.12
   tRNA uridine → tRNA pseudouridine  (cytosol)

357. alpha-L-fucoside fucohydrolase, EC 3.2.1.51
   H2O + alpha-L-Fucoside → Alcohol + L-Fucose  (cytosol)

358. (3R)-3-Hydroxyacyl-CoA hydro-lyase, EC 4.2.1.17
   (R)-3-Hydroxyacyl-CoA ⇌ H2O + cis-2,3-Dehydroacyl-CoA  (cytosol)

359. S-Adenosyl-L-methionine:unsaturated-phospholipid methyltransferase, EC 2.1.1.79
   S-Adenosyl-L-methionine + Phospholipid olefinic fatty acid → S-Adenosyl-homocysteine + H+ + Phospholipid cyclopropane fatty acid  (cytosol)

360. rxn06394, EC 3.2.1.18
   H2O + GM3 → Neu5Ac + LacCer  (cytosol)

361. Hydrogen selenide:NADP+ oxidoreductase, EC 1.8.1.2
   3 NADP + 9 H+ + Selenite → 3 H2O + 3 NADPH + Selenide  (cytosol)

362. tRNA-guanine:queuine tRNA-ribosyltransferase, EC 2.4.2.29
   Base Q + tRNA guanine → H+ + Guanine + tRNA queuine  (cytosol)

363. NADH:protein-disulfide oxidoreductase, EC 1.8.1.8
   NAD + Protein dithiol → NADH + H+ + Protein disulfide  (cytosol)

364. NADPH:protein-disulfide oxidoreductase, EC 1.8.1.8
   NADP + Protein dithiol ⇌ NADPH + H+ + Protein disulfide  (cytosol)

365. UDPglucose:poly(glycerol-phosphate) alpha-D-glucosyltransferase, EC 2.4.1.52
   UDP-glucose + (Glycerophosphate)n ⇌ UDP + alpha-D-Glucosylpoly(glycerol phosphate)  (cytosol)